AGORA2 Clostridioides difficile M120, a genome-scale metabolic model of Clostridioides difficile M120: subsystems with one or two reactions

1. 3-cyano-L-alanine carboxy-lyase (3-aminopropiononitrile-forming)
   L-3-Cyanoalanine + 2 H+ ⇌ 3-Aminopropiononitrile + CO2  (cytosol)
   Genes: WP_003416436.1
2. (Z)-phenylacetaldehyde-oxime hydro-lyase
   (Z)-Phenylacetaldehyde oxime ⇌ Benzyl cyanide + H2O  (cytosol)
   Genes: CDIFFM120_RS18100 or WP_003421360.1
Subsystem: Cyanoamino acid metabolism

1. 3-Hydroxypropionyl-CoA hydro-lyase
   3-hydroxypropanoyl-CoA(4-) ⇌ H2O + acryloyl-CoA(4-)  (cytosol)
   Genes: WP_032510196.1
Subsystem: Carbon fixation pathways in prokaryotes

1. Acetyl-CoA:cortisol O-acetyltransferase
   Acetyl-CoA + cortisol ⇌ CoA + Hydrocortisone acetate  (cytosol)
   Genes: WP_009905512.1
Subsystem: Steroid metabolism

1. acetyl-CoA:pseudotropine O-acetyltransferase
   Acetyl-CoA + Pseudotropine ⇌ Acetylpseudotropine + CoA  (cytosol)
   Genes: WP_003416674.1 or ptb or WP_003418318.1
2. acyl-CoA:pseudotropine O-acyltransferase
   Acyl coenzyme A + Pseudotropine ⇌ CoA + H+ + O-Acylpseudotropine  (cytosol)
   Genes: WP_003418318.1 or WP_003416674.1 or ptb
Subsystem: Tropane, piperidine and pyridine alkaloid biosynthesis

1. 2 aminoethylphosphonate pyruvate transaminase, EC 2.6.1.37
   (2-Aminoethyl)phosphonate + Pyruvate → L-alanine + Phosphonoacetaldehyde  (cytosol)
   Genes: CDIFFM120_RS15355
Subsystem: Phosphonate and phosphinate metabolism

1. 4IV-alpha-N-acetyl-D-glucosaminyltransferase
   beta-D-Glucuronyl-1,3-D-galactosylproteoglycan + UDP-N-acetyl-alpha-D-glucosamine(2-) ⇌ alpha-N-Acetyl-D-glucosaminyl-(1->4)-beta-D-glucuronosyl-(1->3)- beta-D-galactosyl-(1->3)-beta-D-galactosyl-(1->4)-beta-D- xylos... <Preview truncated at 128 characters> + H+ + UDP  (cytosol)
   Genes: WP_074047107.1
Subsystem: Heparan sulfate degradation

1. Sepiapterin aminohydrolase
   H2O + H+ + Sepiapterin ⇌ Ammonium + Xanthopterin-B2  (cytosol)
   Genes: CDIFFM120_RS14580
2. GTP Cyclohydrolase I, EC 3.5.4.16
   GTP + H2O → 7,8-dihydroneopterin 3-triphosphate(4-) + Formate + H+  (cytosol)
   Genes: 699035.5.1446_1.peg
Subsystem: Tetrahydrobiopterin metabolism

1. biuret amidohydrolase
   Biuret + H2O ⇌ Allophanate + Ammonium  (cytosol)
   Genes: CDIFFM120_RS13945 or def or WP_003416249.1 or CDIFFM120_RS09675
2. Biuret amidohydrolase
   Biuret + H2O + H+ ⇌ CO2 + Ammonium + Urea  (cytosol)
   Genes: WP_003416249.1 or CDIFFM120_RS09675 or def or CDIFFM120_RS13945
Subsystem: Atrazine degradation

1. (3S)-citryl-CoA oxaloacetate-lyase (acetyl-CoA-forming)
   (3S)-Citryl-CoA ⇌ Acetyl-CoA + H+ + Oxaloacetate  (cytosol)
   Genes: CDIFFM120_RS08005 or WP_003419877.1
Subsystem: C5-branched dibasic acid metabolism

1. Caffeate carboxy-lyase
   trans-caffeate + H+ ⇌ 3,4-Dihydroxystyrene + CO2  (cytosol)
   Genes: WP_003416436.1
Subsystem: Caffeine metabolism

1. 4-Carboxymethyl-4-methylbut-2-en-1,4-olide methylmutase
   4-Methylmuconolactone ⇌ 3-Methylmuconolactone  (cytosol)
   Genes: WP_003420964.1
Subsystem: Toluene degradation

1. CDP-4-dehydro-3,6-dideoxy-D-glucose:NAD+ 3-oxydoreductase
   CDP-4-dehydro-3-6-dideoxy-D-glucose + H2O + NAD+ ⇌ CDP-4-dehydro-6-deoxy-D-glucose + H+ + NADH  (cytosol)
   Genes: WP_003424387.1
2. CDP-4-dehydro-3,6-dideoxy-D-glucose:NADP+ 3-oxydoreductase
   CDP-4-dehydro-3-6-dideoxy-D-glucose + H2O + NADP+ ⇌ CDP-4-dehydro-6-deoxy-D-glucose + H+ + NADPH  (cytosol)
   Genes: WP_003424387.1
Subsystem: Polyketide sugar unit biosynthesis

1. Dihydrophloroglucinol hydrolase
   Dihydrophloroglucinol + H2O ⇌ 3-Hydroxy-5-oxohexanoate + H+  (cytosol)
   Genes: CDIFFM120_RS17905 or WP_003421289.1
Subsystem: Aminobenzoate degradation

1. 2,6-dihydroxypseudooxynicotine hydrolase
   2,6-Dihydroxypseudooxynicotine + H2O ⇌ 2,6-Dihydroxypyridine + 4-Methylaminobutyrate + H+  (cytosol)
   Genes: CDIFFM120_RS17905 or WP_003421289.1
Subsystem: Nicotine degradation

1. 2, 3-Dioxo-L-Gulonate Decarboxylase (L-Lyxonate-Forming), EC 4.1.1.-
   (4R,5S)-4,5,6-trihydroxy-2,3-dioxohexanoate + H2O → CO2 + L-lyxonate  (cytosol)
   Genes: WP_003416436.1
2. 2, 3-Dioxo-L-Gulonate Decarboxylase (L-Xylonate-Forming), EC 4.1.1.-
   (4R,5S)-4,5,6-trihydroxy-2,3-dioxohexanoate + H2O → CO2 + L-xylonate  (cytosol)
   Genes: WP_003416436.1
Subsystem: Vitamin C metabolism

1. Ecgonine Isomerase, cytoplasmic
   ecgonine ⇌ pseudoecgonine  (cytosol)
   Genes: CDIFFM120_RS03190
Subsystem: Alkaloid synthesis

1. galactarate dehydratase, EC 4.2.1.42
   D-Galactarate → 5-Dehydro-4-deoxy-D-glucarate + H2O  (cytosol)
   Genes: WP_003422587.1 or (CDIFFM120_RS01855 or WP_003420983.1)
2. L-Gulono-1,4-lactone lactonohydrolase
   L-gulono-1,4-lactone + H2O ⇌ L-gulonate + H+  (cytosol)
   Genes: WP_003421426.1
Subsystem: Ascorbate and aldarate metabolism

1. glutamyl-tRNA reductase, EC 1.2.1.70
   L-Glutamyl-tRNA(Glu) + H+ + NADPH → L-Glutamate 1-semialdehyde + NADP+ + tRNA (Glu)  (cytosol)
2. Glutamyl-tRNA synthetase, EC 6.1.1.17
   ATP + L-glutamate + tRNA (Glu) → AMP + L-Glutamyl-tRNA(Glu) + Diphosphate  (cytosol)
   Genes: CDIFFM120_RS00705
Subsystem: tRNA Charging

1. isochorismatase, EC 3.3.2.1
   H2O + Isochorismate → 2,3-Dihydro-2,3-dihydroxybenzoate + Pyruvate  (cytosol)
   Genes: CDIFFM120_RS18970
2. Isochorismate pyruvate-lyase (salicylate-forming), EC 4.1.99.-
   Isochorismate → Pyruvate + Salicylic acid, o-Hydroxybenzoic acid  (cytosol)
   Genes: CDIFFM120_RS01990 or WP_003421014.1
Subsystem: Biosynthesis of siderophore group nonribosomal peptides

1. 3-deoxy-manno-octulosonate cytidylyltransferase, EC 2.7.7.38
   CTP + 3-Deoxy-D-manno-2-octulosonate → CMP-3-deoxy-D-manno-octulosonate + Diphosphate  (cytosol)
   Genes: CDIFFM120_RS11680 or WP_003424527.1
2. dTDP-4-dehydrorhamnose reductase, reversible, EC 1.1.1.133
   dTDP-4-dehydro-6-deoxy-L-mannose(2-) + H+ + NADPH ⇌ dTDP-L-rhamnose + NADP+  (cytosol)
   Genes: (WP_003420980.1 or CDIFFM120_RS01840) or (WP_003420980.1 or CDIFFM120_RS01840)
Subsystem: Lipopolysaccharide biosynthesis

1. 3-Sulfoalanine Carboxy-Lyase, EC 4.1.1.15, 4.1.1.29
   L-cysteate(1-) + H+ → CO2 + Taurine  (cytosol)
   Genes: CDIFFM120_RS05455 or WP_003421509.1
2. L-arginine:taurine amidinotransferase
   L-arginine + Taurine ⇌ Ornithine + Taurocyamine  (cytosol)
   Genes: CDIFFM120_RS11485 or fsa or CDIFFM120_RS16360 or CDIFFM120_RS12605
Subsystem: Taurine and hypotaurine metabolism

1. [Protein]-L-serine epimerase
   Protein serine ⇌ [Protein]-D-serine  (cytosol)
   Genes: WP_003422222.1 or CDIFFM120_RS18585
2. ATP:protein-L-histidine N(pi)-phosphotransferase
   ATP + Protein histidine → ADP + H+ + Protein N-pros-phosphohistidine  (cytosol)
   Genes: WP_003419109.1 or CDIFFM120_RS06465
Subsystem: Histone phosphorylation

1. cis-2-Methyl-5-isopropylhexa-2,5-dienal dehydrogenase
   cis-2-Methyl-5-isopropylhexa-2,5-dienal + H2O + NAD+ ⇌ cis-2-Methyl-5-isopropylhexa-2,5-dienoic acid + 2 H+ + NADH  (cytosol)
   Genes: KNZ77_RS16025 or CDIFFM120_RS17025
2. trans-2-Methyl-5-isopropylhexa-2,5-dienal dehydrogenase
   H2O + NAD+ + trans-2-Methyl-5-isopropylhexa-2,5-dienal ⇌ 2 H+ + NADH + trans-2-Methyl-5-isopropylhexa-2,5-dienoic acid  (cytosol)
   Genes: CDIFFM120_RS17025 or KNZ77_RS16025
Subsystem: Limonene and pinene degradation

1. N-Methyl-2-oxoglutaramate methylamidohydrolase
   H2O + N-Methyl-2-oxoglutaramate ⇌ 2-Oxoglutarate + methylammonium  (cytosol)
   Genes: WP_033860797.1
Subsystem: Primary amine metabolism

1. 3-oxopropanoate synthase, EC 4.1.1.-
   Acetaldehyde + CO2 → H+ + 3-oxopropanoate  (cytosol)
   Genes: WP_003416436.1
Subsystem: Chloroalkane and chloroalkene degradation

1. Spore photoproduct lyase (EC 4.1.99.-)
   2-Methylnaphthalene + Fumarate → Naphthyl-2-methyl-succinic acid  (cytosol)
   Genes: CDIFFM120_RS01990 or WP_003421014.1
Subsystem: Naphthalene degradation

1. Oxalate carboxy-lyase
   H+ + oxalate(2-) ⇌ CO2 + Formate  (cytosol)
   Genes: WP_003422297.1
2. Oxalate:CoA ligase (AMP-forming), EC 6.2.1.8
   ATP + CoA + H+ + oxalate(2-) ⇌ AMP + oxalyl-CoA + Diphosphate  (cytosol)
   Genes: CDIFFM120_RS17945
Subsystem: Oxalate metabolism

1. Inorganic Diphosphatase, EC 3.6.1.1
   H2O + Diphosphate → H+ + 2 phosphate  (cytosol)
   Genes: CDIFFM120_RS02270 or WP_003417276.1
Subsystem: Oxidative phosphorylation

1. Retinol Dehydrogenase (All-Trans), EC 1.1.1.1, 1.1.1.105
   NAD+ + All-trans-Retinol ⇌ H+ + NADH + All-trans-Retinal  (cytosol)
   Genes: CDIFFM120_RS15640 or CDIFFM120_RS02275 or CDIFFM120_RS12670 or CDIFFM120_RS02180 or CDIFFM120_RS15850 or WP_003422425.1 or CDIFFM120_RS16355 or WP_003423972.1
2. Retinol Isomerase (11-Cis), EC 5.2.1.7
   All-trans-Retinol ⇌ 11-cis-retinol  (cytosol)
   Genes: WP_003421957.1
Subsystem: Vitamin A metabolism

1. RE1944, EC 2.3.1.65
   ATP + Lipoate ⇌ lipoyl-AMP(1-) + Diphosphate  (cytosol)
   Genes: CDIFFM120_RS00680 or CDIFFM120_RS09045 or CDIFFM120_RS04655
Subsystem: Lipoate metabolism

1. (R)-reticuline:NADP+ oxidoreductase
   1,2-Dehydroreticulinium + NADPH ⇌ NADP+ + (R)-Reticuline  (cytosol)
   Genes: KNZ77_RS11765
Subsystem: Isoquinoline alkaloid biosynthesis

1. Sedoheptulose 1,7-bisphosphate 1-phosphohydrolase
   H2O + Sedoheptulose 1,7-bisphosphate → phosphate + Sedoheptulose 7-phosphate  (cytosol)
   Genes: CDIFFM120_RS04675 or WP_003418379.1 or CDIFFM120_RS11980
Subsystem: Carbon fixation in photosynthetic organisms

1. Se-Adenosylselenohomocysteine Hydrolase, EC 3.3.1.1
   H2O + Se-Adenosylselenohomocysteine → Adenosine + Selenohomocysteine  (cytosol)
   Genes: CDIFFM120_RS18970
2. Selenophosphate Synthase, EC 2.7.9.3
   ATP + H2O + Selenide → AMP + phosphate + Selenophosphate  (cytosol)
   Genes: CDIFFM120_RS13490 or (WP_003420717.1 or CDIFFM120_RS01315)
Subsystem: Selenoamino acid metabolism

1. Superoxide Dismutase, EC 1.15.1.1
   2 H+ + 2 superoxide → Hydrogen peroxide + O2  (cytosol)
   Genes: CDIFFM120_RS08930
2. hydrogen peroxide reductase (thioredoxin), EC 1.11.1.7
   Hydrogen peroxide + Reduced thioredoxin → 2 H2O + Oxidized thioredoxin  (cytosol)
   Genes: CDIFFM120_RS15965 or CDIFFM120_RS12725 or CDIFFM120_RS09245 or trxA or WP_003422559.1
Subsystem: ROS detoxification

1. ATP:(R)-Glycerate 3-Phosphotransferase Ec:2.7.1.31
   ATP + D-glycerate → 3-Phospho-D-glycerate + ADP + H+  (cytosol)
   Genes: CDIFFM120_RS07505
Subsystem: Unassigned

1. Alcohol Dehydrogenase Bile Acid Biosynthesis
   NAD+ + 5beta-cholestane-3alpha,7alpha,26-triol ⇌ H+ + NADH + 3alpha,7alpha-dihydroxy-5beta-cholestan-26-al  (cytosol)
   Genes: CDIFFM120_RS15640 or CDIFFM120_RS12670 or CDIFFM120_RS02275 or CDIFFM120_RS15850 or CDIFFM120_RS02180 or CDIFFM120_RS16355 or WP_003422425.1 or WP_003423972.1
Subsystem: Bile acid synthesis